One subsystem of BH (cumbof/muODE), a genome-scale metabolic model of an organism or community that the file does not name: 12 reactions and 12 genes.

- H2O + NAD + alpha-Tolualdehyde ⇌ H+ + NADH + PACT in the cytosol. Phenylacetaldehyde:NAD+ oxidoreductase (EC 1.2.1.5), encoded by CP136423_1_3212.
- 2-Oxoglutarate + L-Aspartate ⇌ L-Glutamate + Oxaloacetate in the cytosol. L-Aspartate:2-oxoglutarate aminotransferase (EC 2.6.1.1, 2.6.1.57, 2.6.1.27), encoded by CP136423_1_1343 or CP136423_1_1814 or CP136423_1_191 or CP136423_1_2643 or CP136423_1_3022 or CP136423_1_324 or CP136423_1_363 or CP136423_1_493 or CP136423_1_752 or CP136423_1_846 or CP136423_1_990.
- 2-Oxoglutarate + L-Tryptophan ⇌ L-Glutamate + Indolepyruvate in the cytosol. L-Tryptophan:2-oxoglutarate aminotransferase (EC 2.6.1.1, 2.6.1.57, 2.6.1.27), encoded by CP136423_1_1343 or CP136423_1_1814 or CP136423_1_191 or CP136423_1_2643 or CP136423_1_3022 or CP136423_1_324 or CP136423_1_363 or CP136423_1_493 or CP136423_1_752 or CP136423_1_846 or CP136423_1_990.
- 2-Oxoglutarate + L-Phenylalanine ⇌ L-Glutamate + Phenylpyruvate in the cytosol. L-Phenylalanine:2-oxoglutarate aminotransferase (EC 2.6.1.1, 2.6.1.57, 2.6.1.27), encoded by CP136423_1_1343 or CP136423_1_1814 or CP136423_1_191 or CP136423_1_2643 or CP136423_1_3022 or CP136423_1_324 or CP136423_1_363 or CP136423_1_493 or CP136423_1_752 or CP136423_1_846 or CP136423_1_990.
- 2-Oxoglutarate + L-Tyrosine ⇌ L-Glutamate + p-hydroxyphenylpyruvate in the cytosol. L-Tyrosine:2-oxoglutarate aminotransferase (EC 2.6.1.1, 2.6.1.57, 2.6.1.27), encoded by CP136423_1_1343 or CP136423_1_1814 or CP136423_1_191 or CP136423_1_2643 or CP136423_1_3022 or CP136423_1_324 or CP136423_1_363 or CP136423_1_493 or CP136423_1_752 or CP136423_1_846 or CP136423_1_990.
- 2-Oxoglutarate + L-Cysteine ⇌ L-Glutamate + Mercaptopyruvate in the cytosol. L-Cysteine:2-oxoglutarate aminotransferase (EC 2.6.1.1, 2.6.1.57, 2.6.1.27), encoded by CP136423_1_1343 or CP136423_1_1814 or CP136423_1_191 or CP136423_1_2643 or CP136423_1_3022 or CP136423_1_324 or CP136423_1_363 or CP136423_1_493 or CP136423_1_752 or CP136423_1_846 or CP136423_1_990.
- 2-Oxoglutarate + L-Cysteate ⇌ L-Glutamate + 3-Sulfopyruvate in the cytosol. L-Cysteate:2-oxoglutarate aminotransferase (EC 2.6.1.1, 2.6.1.57, 2.6.1.27), encoded by CP136423_1_1343 or CP136423_1_1814 or CP136423_1_191 or CP136423_1_2643 or CP136423_1_3022 or CP136423_1_324 or CP136423_1_363 or CP136423_1_493 or CP136423_1_752 or CP136423_1_846 or CP136423_1_990.
- 2-Oxoglutarate + 3-Sulfinoalanine ⇌ L-Glutamate + 3-Sulfinopyruvate in the cytosol. 3-Sulfino-L-alanine:2-oxoglutarate aminotransferase (EC 2.6.1.1, 2.6.1.57, 2.6.1.27), encoded by CP136423_1_1343 or CP136423_1_1814 or CP136423_1_191 or CP136423_1_2643 or CP136423_1_3022 or CP136423_1_324 or CP136423_1_363 or CP136423_1_493 or CP136423_1_752 or CP136423_1_846 or CP136423_1_990.
- 2-Oxoglutarate + 5-Hydroxy-L-tryptophan ⇌ L-Glutamate + 5-Hydroxyindolepyruvate in the cytosol. 5-Hydroxy-L-tryptophan:2-oxoglutarate aminotransferase (EC 2.6.1.1, 2.6.1.57, 2.6.1.27), encoded by CP136423_1_1343 or CP136423_1_1814 or CP136423_1_191 or CP136423_1_2643 or CP136423_1_3022 or CP136423_1_324 or CP136423_1_363 or CP136423_1_493 or CP136423_1_752 or CP136423_1_846 or CP136423_1_990.
- L-Glutamate + 4-methylthio 2-oxobutyrate ⇌ 2-Oxoglutarate + L-Methionine in the cytosol. 2-keto-4-methylthiobutyrate transamination (EC 2.6.1.1, 2.6.1.57, 2.6.1.27), encoded by CP136423_1_1343 or CP136423_1_1814 or CP136423_1_191 or CP136423_1_2643 or CP136423_1_3022 or CP136423_1_324 or CP136423_1_363 or CP136423_1_493 or CP136423_1_752 or CP136423_1_846 or CP136423_1_990.
- 2-Oxoglutarate + (2S,4R)-2-amino-4-hydroxypentanedioate ⇌ L-Glutamate + (2R)-2-hydroxy-4-oxopentanedioate in the cytosol. L-erythro-4-Hydroxyglutamate:2-oxoglutarate aminotransferase (EC 2.6.1.1, 2.6.1.57, 2.6.1.27), encoded by CP136423_1_1343 or CP136423_1_1814 or CP136423_1_191 or CP136423_1_2643 or CP136423_1_3022 or CP136423_1_324 or CP136423_1_363 or CP136423_1_493 or CP136423_1_752 or CP136423_1_846 or CP136423_1_990.
- Oxaloacetate + Pretyrosine ⇌ L-Aspartate + Prephenate in the cytosol. L-arogenate:2-oxoglutarate aminotransferase (EC 2.6.1.1, 2.6.1.57, 2.6.1.27), encoded by CP136423_1_1343 or CP136423_1_1814 or CP136423_1_191 or CP136423_1_2643 or CP136423_1_3022 or CP136423_1_324 or CP136423_1_363 or CP136423_1_493 or CP136423_1_752 or CP136423_1_846 or CP136423_1_990.

Genes: CP136423_1_1343, CP136423_1_1814, CP136423_1_191, CP136423_1_2643, CP136423_1_3022, CP136423_1_324, CP136423_1_363, CP136423_1_493, CP136423_1_752, CP136423_1_846, CP136423_1_990, CP136423_1_3212

Subsystem: L-phenylalanine degradation II (anaerobic)